AAA023J06_SEED_model (celawson87/reverseEcology), a genome-scale metabolic model of an organism or community that the file does not name: subsystems with one or two reactions
The model file names no subsystems; reactions are grouped by the subsystem or pathway that their identifiers have in BiGG, VMH, KEGG or MetaCyc, so a group may be only a fragment of its pathway.

1. Butanoyl-CoA:(acceptor) 2,3-oxidoreductase, EC 1.3.99.2
   H+ + Crotonyl-CoA + NADH → NAD + Butyryl-CoA  (cytosol_0)
   Genes: kb|g.261661.CDS.638 or kb|g.261661.CDS.151
2. 6-Amino-2-oxohexanoate cyclation
   2-Oxo-6-aminocaproate → delta1-Piperideine-2-carboxylate + H+ + H2O  (cytosol_0)
   Genes: unknown gene
Subsystem: Lysine degradation

1. L-Idonate:NADP oxidoreductase, EC 1.1.1.128
   L-Idonate + NADP ⇌ H+ + 5-Dehydrogluconate + NADPH  (cytosol_0)
   Genes: kb|g.261661.CDS.108
2. L-Idonate:NAD oxidoreductase, EC 1.1.1.264
   L-Idonate + NAD ⇌ H+ + NADH + 5-Dehydrogluconate  (cytosol_0)
   Genes: kb|g.261661.CDS.108
Subsystem: L-idonate degradation

1. GDP-L-fucose:NADP+ 4-oxidoreductase (3,5-epimerizing), EC 1.1.1.271
   NADP + GDP-L-fucose ⇌ H+ + GDP-4-dehydro-D-rhamnose + NADPH  (cytosol_0)
   Genes: kb|g.261661.CDS.18
2. GDPmannose 4,6-hydro-lyase, EC 4.2.1.47
   GDP-mannose → H2O + GDP-4-dehydro-D-rhamnose  (cytosol_0)
   Genes: kb|g.261661.CDS.19
Subsystem: Fructose and mannose metabolism

1. UDP-N-acetylmuramoyl-L-alanine:D-glutamate ligase(ADP-forming), EC 6.3.2.9
   UDP-N-acetylmuramoyl-L-alanine + D-Glutamate + ATP → H+ + Phosphate + UDP-N-acetylmuramoyl-L-alanyl-D-glutamate + ADP  (cytosol_0)
   Genes: kb|g.261661.CDS.358
Subsystem: D-Glutamine and D-glutamate metabolism

1. Tyramine:oxygen oxidoreductase(deaminating)(flavin-containing), EC 1.4.3.21
   Tyramine + H2O + O2 → NH3 + 4-Hydroxyphenylacetaldehyde + H2O2  (cytosol_0)
   Genes: kb|g.261661.CDS.164
Subsystem: Tyrosine metabolism

1. (S)-Malate:NADP+ oxidoreductase(oxaloacetate-decarboxylating), EC 4.1.1.3
   L-Malate + NADP → Pyruvate + CO2 + NADPH  (cytosol_0)
   Genes: kb|g.261661.CDS.701
Subsystem: Pyruvate metabolism

1. GGTT, EC 2.5.1.81
   Isopentenyldiphosphate + Geranylgeranyl diphosphate → pendp + PPi  (cytosol_0)
   Genes: kb|g.261661.CDS.335
Subsystem: ophiobolin F biosynthesis

1. membrane alanyl aminopeptidase, EC 3.4.13.3
   H2O + Cys-Gly ⇌ L-Cysteine + Glycine  (cytosol_0)
   Genes: kb|g.261661.CDS.488
Subsystem: Glutathione metabolism

1. (S)-4-Amino-5-oxopentanoate 4,5-aminomutase, EC 5.4.3.8
   5-Aminolevulinate ⇌ L-Glutamate1-semialdehyde  (cytosol_0)
   Genes: kb|g.261661.CDS.405
Subsystem: Porphyrin and chlorophyll metabolism

1. D-Fructose 6-phosphate:D-glyceraldehyde-3-phosphate glycolaldehyde, EC 2.2.1.1
   Glyceraldehyde3-phosphate + D-fructose-6-phosphate ⇌ D-Erythrose4-phosphate + D-Xylulose5-phosphate  (cytosol_0)
   Genes: (kb|g.261661.CDS.330 or kb|g.261661.CDS.329) or kb|g.261661.CDS.555 or kb|g.261661.CDS.553
Subsystem: Carbon fixation in photosynthetic organisms

1. UDPglucose:NAD+ oxidoreductase, EC 1.1.1.22
   H2O + UDP-glucose + 2 NAD ⇌ 3 H+ + 2 NADH + UDPglucuronate  (cytosol_0)
   Genes: kb|g.261661.CDS.621
Subsystem: Pentose and glucuronate interconversions

1. chorismate:L-glutamine aminotransferase, EC 2.6.1.85
   L-Glutamine + Chorismate ⇌ ADC + L-Glutamate  (cytosol_0)
   Genes: kb|g.261661.CDS.88 or kb|g.261661.CDS.88
Subsystem: Folate biosynthesis

1. alpha-D-Glucoside glucohydrolase, EC 3.2.1.20
   Maltose + H2O → 2 D-Glucose  (cytosol_0)
   Genes: kb|g.261661.CDS.494
Subsystem: Starch and sucrose metabolism

1. ATP:thiamin-phosphate phosphotransferase, EC 2.7.4.16
   Thiamine phosphate + ATP ⇌ ADP + TPP  (cytosol_0)
   Genes: kb|g.261661.CDS.219
Subsystem: Thiamine metabolism

1. 3-Hydroxy-L-kynurenine hydrolase, EC 3.7.1.3
   H2O + 3-Hydroxy-L-kynurenine → H+ + 3-Hydroxyanthranilate + L-Alanine  (cytosol_0)
   Genes: kb|g.261661.CDS.397
2. L-tryptophan:oxygen 2,3-oxidoreductase (decyclizing), EC 1.13.11.11
   L-Tryptophan + O2 → N-Formylkynurenine  (cytosol_0)
   Genes: kb|g.261661.CDS.398
Subsystem: Tryptophan metabolism

1. succinate dehydrogenase (irreversible), EC 1.3.99.1
   Succinate + Ubiquinone-8 ⇌ Ubiquinol-8 + Fumarate  (cytosol_0)
   Genes: ((kb|g.261661.CDS.97 or kb|g.261661.CDS.103) and kb|g.261661.CDS.96) or kb|g.261661.CDS.96
Subsystem: aerobic respiration I (cytochrome c)

1. Farnesyl diphosphate:Isopentenyl diphosphate farnesyl transferase, EC 2.5.1.-
   Isopentenyldiphosphate + Farnesyldiphosphate → PPi + trans,trans,cis-Geranylgeranyl diphosphate  (cytosol_0)
   Genes: kb|g.261661.CDS.428
Subsystem: rubber biosynthesis

1. Succinate:(acceptor) oxidoreductase, EC 1.3.99.1
   FADH2 + Fumarate → Succinate + FAD  (cytosol_0)
   Genes: (kb|g.261661.CDS.97 or kb|g.261661.CDS.103) and unknown gene and kb|g.261661.CDS.96
Subsystem: Carbon fixation pathways in prokaryotes

1. Pyrophosphate phosphohydrolase, EC 3.6.1.1
   H2O + PPi → 2 H+ + 2 Phosphate  (cytosol_0)
   Genes: kb|g.261661.CDS.711
Subsystem: (aminomethyl)phosphonate degradation

1. D-AlanineD-Alanine ligase (ADP-forming), EC 6.3.2.4
   ATP + 2 D-Alanine → H+ + Phosphate + Ala-Ala + ADP  (cytosol_0)
   Genes: kb|g.261661.CDS.222
Subsystem: D-Alanine metabolism

1. rxn05116
   H+ + 2-Amino-3-oxo-4-phosphonooxybutyrate → CO2 + 3-Amino-2-oxopropyl phosphate  (cytosol_0)
   Genes: unknown gene
Subsystem: Vitamin B6 metabolism

1. carbamate hydro-lyase, EC 4.2.1.104
   2 H+ + Carbamate ⇌ NH3 + CO2  (cytosol_0)
   Genes: unknown gene
Subsystem: Nitrogen metabolism

1. L-2-amino-3-oxobutanoate decarboxylation (spontaneous)
   L-2-Amino-acetoacetate + H+ → Aminoacetone + CO2  (cytosol_0)
   Genes: unknown gene
Subsystem: aminopropanol phosphate biosynthesis II

1. 2-Aminoadipate 6-semialdehyde, EC 1.4.1.18
   2-Aminoadipate 6-semialdehyde → delta1-Piperideine-6-L-carboxylate + H+ + H2O  (cytosol_0)
   Genes: unknown gene
Subsystem: Tropane, piperidine and pyridine alkaloid biosynthesis